output_orthofinder_from_CFT073 (PaulineGHG/aucomana): chorismate biosynthesis from 3-dehydroquinate
Organism: an organism or community that the file does not name
5 reactions and 6 genes.

- 3-dehydroquinate <-> 3-dehydroshikimate + H2O in the cytosol. 3-dehydroquinate dehydratase, encoded by UTI89_C1885.
- 3-dehydroshikimate + NADPH + H+ -> NADP+ + shikimate in the cytosol. Shikimate 5-dehydrogenase, encoded by UTI89_C3726.
- shikimate + ATP -> H+ + shikimate 3-phosphate + ADP in the cytosol. Shikimate kinase I, encoded by (UTI89_C0407) or (UTI89_C3888).
- shikimate 3-phosphate + phosphoenolpyruvate <-> 5-enolpyruvoyl-shikimate 3-phosphate + phosphate in the cytosol. 3-phosphoshikimate 1-carboxyvinyltransferase, encoded by UTI89_C0979.
- 5-enolpyruvoyl-shikimate 3-phosphate -> chorismate + phosphate in the cytosol. Chorismate synthase, encoded by UTI89_C2614.